Cardiolipin Biosynthesis CL(22:5(7Z,10Z,13Z,16Z,19Z)/16:0/18:0/16:0) (SMP0234043)

Organism: Homo sapiens
Category: Metabolite Pathway / Metabolic

Description
Cardiolipin (CL) is an important component of the inner mitochondrial membrane where it constitutes about 20% of the total lipid composition. It is essential for the optimal function of numerous enzymes that are involved in mitochondrial energy metabolism (Wikipedia). Cardiolipin biosynthesis occurs mainly in the mitochondria, but there also exists an alternative synthesis route for CDP-diacylglycerol that takes place in the endoplasmic reticulum. This second route may supplement this pathway. All membrane-localized enzymes are coloured dark green in the image. First, dihydroxyacetone phosphate (or glycerone phosphate) from glycolysis is used by the cytosolic enzyme glycerol-3-phosphate dehydrogenase [NAD(+)] to synthesize sn-glycerol 3-phosphate. Second, the mitochondrial outer membrane enzyme glycerol-3-phosphate acyltransferase esterifies an acyl-group to the sn-1 position of sn-glycerol 3-phosphate to form 1-acyl-sn-glycerol 3-phosphate (lysophosphatidic acid or LPA). Third, the enzyme 1-acyl-sn-glycerol-3-phosphate acyltransferase converts LPA into phosphatidic acid (PA or 1,2-diacyl-sn-glycerol 3-phosphate) by esterifying an acyl-group to the sn-2 position of the glycerol backbone. PA is then transferred to the inner mitochondrial membrane to continue cardiolipin synthesis. Fourth, magnesium-dependent phosphatidate cytidylyltransferase catalyzes the conversion of PA into CDP-diacylglycerol. Fifth, CDP-diacylglycerol--glycerol-3-phosphate 3-phosphatidyltransferase synthesizes phosphatidylglycerophosphate (PGP). Sixth, phosphatidylglycerophosphatase and protein-tyrosine phosphatase dephosphorylates PGP to form phosphatidylglycerol (PG). Last, cardiolipin synthase catalyzes the synthesis of cardiolipin by transferring a phosphatidyl group from a second CDP-diacylglycerol to PG. It requires a divalent metal cation cofactor.

Reactions among these elements
1. Cytidine triphosphate + PA(22:5(7Z,10Z,13Z,16Z,19Z)/16:0) => Pyrophosphate + CDP-DG(22:5(7Z,10Z,13Z,16Z,19Z)/16:0); catalysed by Phosphatidate cytidylyltransferase 2 (CDS2)
2. Dihydroxyacetone phosphate + NADH => Glycerol 3-phosphate + NAD; catalysed by Glycerol-3-phosphate dehydrogenase [NAD(+)], cytoplasmic (GPD1)
3. CDP-DG(22:5(7Z,10Z,13Z,16Z,19Z)/16:0) + Glycerol 3-phosphate => PGP(22:5(7Z,10Z,13Z,16Z,19Z)/16:0) + Cytidine monophosphate; catalysed by CDP-diacylglycerol--glycerol-3-phosphate 3-phosphatidyltransferase, mitochondrial (PGS1)
4. Clupanodonoyl-CoA + Glycerol 3-phosphate => Coenzyme A + LysoPA(22:5(7Z,10Z,13Z,16Z,19Z)/0:0); catalysed by Glycerol-3-phosphate acyltransferase (GPAM)

Proteins
Glycerol-3-phosphate dehydrogenase [NAD(+)], cytoplasmic (GPD1, P21695); 1-Acyl-sn-glycerol-3-phosphate acyltransferase epsilon (AGPAT5, Q9NUQ2); Phosphatidate cytidylyltransferase 2 (CDS2, O95674); CDP-diacylglycerol--glycerol-3-phosphate 3-phosphatidyltransferase, mitochondrial (PGS1, Q32NB8); Phosphatidylglycerophosphatase and protein-tyrosine phosphatase 1 (PTPMT1, Q8WUK0); Cardiolipin synthase (CRLS1, Q9UJA2); Glycerol-3-phosphate acyltransferase

Genes in the diagram
GPAM

Metabolites
CDP-DG(18:0/16:0); CDP-DG(22:5(7Z,10Z,13Z,16Z,19Z)/16:0); Clupanodonoyl-CoA; Coenzyme A; Cytidine monophosphate; Cytidine triphosphate; Dihydroxyacetone phosphate; Glycerol 3-phosphate; Hydrogen Ion; LysoPA(22:5(7Z,10Z,13Z,16Z,19Z)/0:0); NAD; NADH; PA(22:5(7Z,10Z,13Z,16Z,19Z)/16:0); PG(16:0/16:0); PGP(22:5(7Z,10Z,13Z,16Z,19Z)/16:0); Phosphate; Pyrophosphate; Water

References
PMID 16678169, PMID 21173190, PMID 22409430, PMID 16460752, PMID 24549054, PMID 7772607, PMID 14702039, PMID 17974005